One subsystem of Path2Models BMID000000141547, a genome-scale metabolic model of Bacillus subtilis subsp. subtilis str. RO-NN-1: 4 reactions and 2 genes.
The model assigns no subsystems; reactions are grouped by the KEGG pathway of their KEGG reaction, so a group may be only a fragment of its pathway. Arrows are two-way because the pipeline did not curate directions.

- 2,4-Diamino-6-nitrotoluene <-> 2,4-Diamino-6-hydroxylaminotoluene in the intracellular. R08034 (EC 1.12.7.2, 1.12.99.6, 1.2.7.1, 1.2.7.4, 1.2.99.2, 2.1.1.245), encoded by I33_3350. KEGG R08034.
- H2O + 2-hydroxylamino-4,6-dinitrotoluene + 2 NAD(+) <-> 2 H(+) + 2 NADH(2-) + 2,4,6-trinitrotoluene in the intracellular. R08042 (EC 1.-.-.-), encoded by I33_2717. KEGG R08042.
- 2 H(+) + 2 NADH(2-) + 2,4,6-trinitrotoluene <-> 4-hydroxylamino-2,6-dinitrotoluene + H2O + 2 NAD(+) in the intracellular. R08017 (EC 1.-.-.-), encoded by I33_2717. KEGG R08017.
- 2 H(+) + 2,4,6-trinitrotoluene + 2 NADPH <-> 4-hydroxylamino-2,6-dinitrotoluene + H2O + 2 NADP(+) in the intracellular. R08014 (EC 1.-.-.-, 1.7.1.-), encoded by I33_2717. KEGG R08014.

Subsystem: Nitrotoluene degradation